One subsystem of output_orthofinder_from_UTI89 (PaulineGHG/aucomana), a genome-scale metabolic model of an organism or community that the file does not name: 4 reactions and 3 genes.

reaction | equation | compartment | EC | gene rule | PMID
phospho-N-acetylmuramoyl-pentapeptide- transferase | UDP-N-acetyl-α-D-muramoyl-L-alanyl-γ-D-glutamyl-L-lysyl-D-alanine + di-trans,octa-cis-undecaprenyl phosphate => undecaprenyl-diphospho-N-acetylmuramoyl-L-alanyl-γ-D-glutamyl-L-lysyl- D-alanine + UMP | cytosol | - | ECIAI1_0086 | -
UDP-N-acetylglucosamine--N-acetylmuramyl- (pentapeptide) pyrophosphoryl-undecaprenol N-acetylglucosamine transferase | undecaprenyl-diphospho-N-acetylmuramoyl-L-alanyl-γ-D-glutamyl-L-lysyl- D-alanine + UDP-N-acetyl-α-D-glucosamine => H+ + ditrans,octacis-undecaprenyldiphospho-N-acetyl-(N-acetylglucosaminyl)muramoyl-L-alanyl-γ-D-glutamyl-L-lysyl-D-alanine + UDP | cytosol | - | ECIAI1_0089 | -
penicillin-binding protein 1A | 2 ditrans,octacis-undecaprenyldiphospho-N-acetyl-(N-acetylglucosaminyl)muramoyl-L-alanyl-γ-D-isoglutaminyl-N-(β-D-asparaginyl)-L-lysyl-D-alanine => H+ + a peptidoglycan dimer (E. faecium, tetrapeptide) + di-trans,octa-cis-undecaprenyl diphosphate | cytosol | - | ECIAI1_3535 | -
penicillin-binding protein 1A | a peptidoglycan with (L-alanyl-γ-D-glutamyl-L-lysyl-D-alanyl-D-alanine) pentapeptide + ditrans,octacis-undecaprenyldiphospho-N-acetyl-(N-acetyl-β-D-glucosaminyl)muramoyl-L-alanyl-γ-D-glutamyl-L-lysyl-D-alanyl-D-alanine => di-trans,octa-cis-undecaprenyl diphosphate + a peptidoglycan with (L-alanyl-γ-D-glutamyl-L-lysyl-D-alanyl-D-alanine) pentapeptide | cytosol | - | ECIAI1_3535 | -

Genes: ECIAI1_0089, ECIAI1_0086, ECIAI1_3535

Subsystem: peptidoglycan biosynthesis V (beta-lactam resistance)